Butanoate metabolism in Ehrlichia canis (strain Jake)
Subsystem of Path2Models BMID000000142003, a genome-scale metabolic model of Ehrlichia canis (strain Jake). It holds 3 reactions and 9 genes.
The model assigns no subsystems; reactions are grouped by the KEGG pathway of their KEGG reaction, so a group may be only a fragment of its pathway. Arrows are two-way because the pipeline did not curate directions.

reaction | equation | compartment | EC | gene rule | PMID
MNXR35686_i: Succinate:ubiquinone oxidoreductase | succinate(2-) + Ubiquinone ⇌ Ubiquinol + fumarate(2-) | intracellular | 1.3.5.1 | Ecaj_0189 or Ecaj_0190 or Ecaj_0687 or Ecaj_0688 | -
MNXR4175_i: Acetyl-CoA:formate C-acetyltransferase | CoA + pyruvate ⇌ acetyl-CoA(4-) + formate | intracellular | 1.97.1.4, 2.3.1.54 | Ecaj_0061 or Ecaj_0098 or Ecaj_0138 or Ecaj_0521 or Ecaj_0786 | -
MNXR56605_i: pyruvate:ferredoxin 2-oxidoreductase (CoA-acetylating) | H(+) + CO(2) + reduced ferredoxin + acetyl-CoA(4-) ⇌ CoA + oxidized ferredoxin + pyruvate | intracellular | 1.2.7.-, 1.2.7.1 | Ecaj_0061 or Ecaj_0098 or Ecaj_0138 or Ecaj_0521 or Ecaj_0786 | -